b2276_del (aarthi31/MetQuest-OLD): Methionine Metabolism
Organism: Escherichia coli str. K-12 substr. MG1655
14 reactions and 14 genes.
The model file names no subsystems; reactions are grouped by the subsystem or pathway that their identifiers have in BiGG, VMH, KEGG or MetaCyc, so a group may be only a fragment of its pathway.

1. homoserine O succinyltransferase, EC 2.3.1.46
   L Homoserine + Succinyl CoA => CoA + O Succinyl L homoserine  (cytosol)
   Genes: metA [b4013]

2. O succinylhomoserine lyase L cysteine, EC 2.5.1.48
   L Cysteine + O Succinyl L homoserine => L Cystathionine + H + Succinate  (cytosol)
   Genes: metB [b3939]

3. cystathionine b lyase, EC 4.4.1.8
   L Cystathionine + H2O => L Homocysteine + Ammonium + Pyruvate  (cytosol)
   Genes: malY [b1622] or metC [b3008]

4. homocysteine S methyltransferase, EC 2.1.1, 2.1.1.10
   S Adenosyl L methionine + L Homocysteine => S Adenosyl L homocysteine + H + L Methionine  (cytosol)
   Genes: mmuM [b0261]

5. S adenosylhomocysteine nucleosidase, EC 3.2.2.9
   S Adenosyl L homocysteine + H2O => Adenine + S Ribosyl L homocysteine  (cytosol)
   Genes: mtn [b0159]

6. S ribosylhomocysteine cleavage enzyme, EC 4.4.1.21
   S Ribosyl L homocysteine => 4 5 dihydroxy 2 3 pentanedione + L Homocysteine  (cytosol)
   Genes: luxS [b2687]

7. 4 5 dihydroxy 2 3 pentanedione cyclization spontaneous
   4 5 dihydroxy 2 3 pentanedione => H2O + 4 hydroxy 5 methyl 3 2H furanone  (cytosol)
   Genes: none (spontaneous)

8. Homocysteine Methyltransferase, EC 2.1.1.10
   L Homocysteine + S Methyl L methionine => H + 2 L Methionine  (cytosol)
   Genes: mmuM [b0261]

9. methionine adenosyltransferase, EC 2.5.1.6
   ATP + H2O + L Methionine => S Adenosyl L methionine + Phosphate + Diphosphate  (cytosol)
   Genes: metK [b2942]

10. methionine oxidation spontaneous
   Hydrogen peroxide + L Methionine => H2O + L Methionine Sulfoxide  (cytosol)
   Genes: none (spontaneous)

11. L methionine S oxide reductase, EC 1.8.4.13, 1.8.4.14
   L Methionine Sulfoxide + Reduced thioredoxin => H2O + L Methionine + Oxidized thioredoxin  (cytosol)
   Genes: (msrA [b4219] and trxC [b2582]) or (msrA [b4219] and trxA [b3781])

12. methionine oxidation 2 spontaneous
   Hydrogen peroxide + L Methionine => H2O + L methionine R sulfoxide  (cytosol)
   Genes: none (spontaneous)

13. L methionine R sulfoxide reductase, EC 1.8.4.14
   L methionine R sulfoxide + Reduced thioredoxin => H2O + L Methionine + Oxidized thioredoxin  (cytosol)
   Genes: (msrB [b1778] and trxC [b2582]) or (msrB [b1778] and trxA [b3781])

14. methionine synthase, EC 2.1.1.13
   5 Methyltetrahydrofolate + L Homocysteine => H + L Methionine + 5 6 7 8 Tetrahydrofolate  (cytosol)
   Genes: metH [b4019] or metE [b3829]

Genes: mtn, malY, metC, mmuM, metA, metK, metH, metE, msrA, trxC, trxA, msrB, luxS, metB